One subsystem of AGORA2 Streptococcus agalactiae CCUG 45061, a genome-scale metabolic model of Streptococcus agalactiae CCUG 45061, version 2.01: 24 reactions and 30 genes.

1. homoserine O-trans-acetylase, EC 2.3.1.31
   Acetyl-CoA + L-homoserine <-> O-Acetyl-L-homoserine + Coenzyme A  (cytosol)
   MetaNetX MNXR3046

2. O-Acetyl-L-homoserine acetate-lyase, EC 2.5.1.49
   O-Acetyl-L-homoserine + Reduced thioredoxin + thiosulfate(2-) <-> Acetate + proton + L-homocysteine + Sulfite + Oxidized thioredoxin  (cytosol)
   MetaNetX MNXR93985

3. cysteine synthase (Thiosulfate), EC 2.5.1.47
   O-Acetyl-L-serine + Reduced thioredoxin + thiosulfate(2-) <-> Acetate + L-cysteine + proton + Sulfite + Oxidized thioredoxin  (cytosol)
   Genes: SAG0075_RS117060
   MetaNetX MNXR82091

4. Cysteine Desulfhydrase, EC 4.4.1.1
   L-cysteine + Water -> Hydrogen sulfide + Ammonium + Pyruvate  (cytosol)
   Genes: SAG0075_RS115790 or WP_000568323.1
   MetaNetX MNXR82085

5. cysteine synthase, EC 2.5.1.47
   O-Acetyl-L-serine + Hydrogen sulfide -> Acetate + L-cysteine + proton  (cytosol)
   Genes: 1105267.3.1037_5.peg
   MetaNetX MNXR30965

6. 3-sulfolactate bisulfite-lyase
   3-Sulfolactate <-> proton + Pyruvate + Sulfite  (cytosol)
   Genes: gloA or SAG0075_RS112150

7. 3-Mercaptopyruvate:Cyanide Sulfurtransferase, EC 2.8.1.2
   3-mercaptopyruvate + Sulfite -> Pyruvate + thiosulfate(2-)  (cytosol)
   Genes: WP_000009961.1 or SAG0075_RS112460
   Rhea 21743; KEGG R03105

8. L-methionine-S-oxide reductase, reversible, EC 1.8.4.13, 1.8.4.14
   L-Methionine Sulfoxide + Reduced thioredoxin <-> Water + L-methionine + Oxidized thioredoxin  (cytosol)
   Genes: SAG0075_RS112275
   MetaNetX MNXR83306

9. Methionine Adenosyltransferase, EC 2.5.1.6
   ATP + Water + L-methionine -> S-Adenosyl-L-methionine + hydrogenphosphate + Diphosphate  (cytosol)
   Genes: SAG0075_RS114245
   Rhea 21083; KEGG R00177; MetaNetX MNXR101407

10. Methyltransferase, EC 2.1.1.-
   5 Methyltetrahydropteroyltri L glutamate + S-Adenosyl-L-homocysteine + proton <-> S-Adenosyl-L-methionine + Tetrahydropteroyltri L glutamate  (cytosol)
   Genes: WP_000241563.1 or SAG0075_RS111550
   MetaNetX MNXR29256

11. S-adenosyl-L-methionine:S-adenosyl-L-methionine 3-amino-3-carboxypropyltransferase
   3 S-Adenosyl-L-methionine <-> 3 5-Methylthioadenosine + 4 proton + Nicotianamine  (cytosol)
   Genes: SAG0075_RS117060

12. homocysteine S-methyltransferase, EC 2.1.1.10
   S-Adenosyl-L-methionine + L-homocysteine -> S-Adenosyl-L-homocysteine + proton + L-methionine  (cytosol)
   Genes: 1105267.3.1188.peg
   MetaNetX MNXR2929

13. Adenosylhomocysteinase, EC 3.3.1.1
   S-Adenosyl-L-homocysteine + Water <-> Adenosine + L-homocysteine  (cytosol)
   Genes: WP_000128173.1 or WP_000158740.1 or SAG0075_RS119685
   MetaNetX MNXR578

14. Cystathionine Beta-Synthase, EC 4.2.1.22
   L-homocysteine + L-serine -> L-cystathionine + Water  (cytosol)
   Genes: 1105267.3.1037_5.peg
   Rhea 10115; KEGG R01290; MetaNetX MNXR97019

15. cystathionine b-lyase, EC 4.4.1.8
   L-cystathionine + Water -> L-homocysteine + Ammonium + Pyruvate  (cytosol)
   Genes: 1105267.3.1302_18.peg
   MetaNetX MNXR93712

16. Homocysteine Methyltransferase, EC 2.1.1.10
   L-homocysteine + S-Methyl-L-methionine -> proton + 2 L-methionine  (cytosol)
   Genes: SAG0075_RS116320 or WP_000532340.1
   MetaNetX MNXR2930

17. 5-MethyltetrahydrofolateL-homocysteine S-methyltransferase, EC 2.1.1.13
   5-Methyltetrahydrofolate + L-homocysteine <-> proton + L-methionine + 5,6,7,8-Tetrahydrofolate  (cytosol)
   MetaNetX MNXR3495

18. 5 methyltetrahydropteroyltriglutamate homocysteine S methyltransferase, EC 2.1.1.14
   5 Methyltetrahydropteroyltri L glutamate + L-homocysteine -> L-methionine + Tetrahydropteroyltri L glutamate  (cytosol)
   Genes: 1105267.3.2192_18.peg
   MetaNetX MNXR7613

19. S-adenosylhomocysteine nucleosidase reversible, EC 3.2.2.9
   S-Adenosyl-L-homocysteine + Water <-> Adenine + S-Ribosyl-L-homocysteine  (cytosol)
   Genes: SAG0075_RS119130 and SAG0075_RS119130
   MetaNetX MNXR579

20. S-ribosylhomocysteine cleavage enzyme, EC 4.4.1.21
   S-Ribosyl-L-homocysteine -> 4,5-dihydroxy-2,3-pentanedione + L-homocysteine  (cytosol)
   Genes: SAG0075_RS117200 or WP_000159885.1
   MetaNetX MNXR4623

21. 3-Mercaptolactate:NAD+ Oxidoreductase, EC 1.1.1.27
   3-Mercaptolactate + Nicotinamide adenine dinucleotide <-> proton + 3-mercaptopyruvate + Nicotinamide adenine dinucleotide - reduced  (cytosol)
   Genes: SAG0075_RS111885 or WP_000197060.1 or QOR44_RS04470 or SAG0075_RS114720
   MetaNetX MNXR69411

22. 3-Mercaptopyruvate Sulfurtransferase, EC 2.8.1.2
   hydrogen cyanide + 3-mercaptopyruvate -> proton + Pyruvate + thiocyanate  (cytosol)
   Genes: WP_000009961.1 or SAG0075_RS112460
   KEGG R03106; MetaNetX MNXR101422

23. Serine acetyltransferase (EC 2.3.1.30)
   Acetyl-CoA + L-serine -> O-Acetyl-L-serine + Coenzyme A  (cytosol)
   Genes: 1105267.3.1427_1.peg
   MetaNetX MNXR4808

24. L-Serine Ammonia-Lyase Ec:4.3.1.17
   L-serine -> Ammonium + Pyruvate  (cytosol)
   Genes: SAG0075_RS121560 and SAG0075_RS121565
   MetaNetX MNXR84190

Genes: WP_000241563.1, SAG0075_RS111550, WP_000128173.1, WP_000158740.1, SAG0075_RS119685, SAG0075_RS119130, SAG0075_RS117060, SAG0075_RS115790, WP_000568323.1, 1105267.3.1037_5.peg, 1105267.3.1302_18.peg, 1105267.3.1188.peg, SAG0075_RS116320, WP_000532340.1, WP_000009961.1, SAG0075_RS112460, SAG0075_RS111885, WP_000197060.1, QOR44_RS04470, SAG0075_RS114720, SAG0075_RS114245, SAG0075_RS112275, 1105267.3.2192_18.peg, SAG0075_RS117200, WP_000159885.1, 1105267.3.1427_1.peg, gloA, SAG0075_RS112150, SAG0075_RS121560, SAG0075_RS121565

Subsystem: Methionine and cysteine metabolism